One subsystem of KBase model GCF_000178835.2, a genome-scale metabolic model of Cellulosilyticum lentocellum DSM 5427: 7 reactions and 10 genes.
The model file names no subsystems; reactions are grouped by the subsystem or pathway that their identifiers have in BiGG, VMH, KEGG or MetaCyc, so a group may be only a fragment of its pathway.

reaction | equation | compartment | EC | gene rule | PMID
Lactose galactohydrolase | H2O + LACT <=> D-Glucose + Galactose | cytosol | 3.2.1.108, 3.2.1.23 | CLOLE_RS01470 or (CLOLE_RS18585 and CLOLE_RS08360 and CLOLE_RS16600 and CLOLE_RS03710) or CLOLE_RS01475 | -
Amylomaltase (maltohexaose) | Maltose + Maltohexaose <=> D-Glucose + Maltoheptaose | cytosol | 2.4.1.25 | CLOLE_RS19240 | -
Acetyl-CoA:maltose O-acetyltransferase | Acetyl-CoA + Maltose => CoA + Acetyl-maltose | cytosol | 2.3.1.79 | CLOLE_RS21155 | -
Arbutin 6-phosphate glucohydrolase | H2O + Arbutin-6P <=> D-glucose-6-phosphate + Quinol | cytosol | 3.2.1.86 | CLOLE_RS19660 | -
Glycolate oxidase | Glycolate + Ubiquinone-8 <=> Glyoxalate + Ubiquinol-8 | cytosol | - | CLOLE_RS20870 | -
Glycolate oxidase | Glycolate + Menaquinone 8 => Glyoxalate + Menaquinol 8 | cytosol | - | CLOLE_RS20870 | -
Glycolate oxidase | Glycolate + 2-Demethylmenaquinone 8 => Glyoxalate + 2-Demethylmenaquinol 8 | cytosol | - | CLOLE_RS20870 | -

Genes: CLOLE_RS01470, CLOLE_RS18585, CLOLE_RS08360, CLOLE_RS16600, CLOLE_RS03710, CLOLE_RS01475, CLOLE_RS21155, CLOLE_RS19660, CLOLE_RS20870, CLOLE_RS19240

Subsystem: Alternate Carbon Metabolism